Generated by homology with MetaCyc database (JunGeng/Microbiota-D3): C4 photosynthetic carbon assimilation cycle, PEPCK type
Organism: Megasphaera elsdenii
3 reactions and 3 genes.

1. carbonic anhydrase;carbonate dehydratase;beta-carbonic anhydrase (RXN0-5224), EC 4.2.1.1
   hydrogencarbonate + H+ ⇌ CO2 + H2O  (system)
   Genes: WP_054336155.1
   Evidence: PMID 2433278

2. phosphoenolpyruvate carboxykinase (ATP) (PEPCARBOXYKIN-RXN), EC 4.1.1.49
   ATP + oxaloacetate → ADP + CO2 + phosphoenolpyruvate  (system)
   Genes: WP_054336393.1

3. malate dehydrogenase (oxaloacetate-decarboxylating) (NADP+) (MALIC-NADP-RXN), EC 1.1.1.40
   (S)-malate + NADP+ → CO2 + NADPH + pyruvate  (system)
   Genes: WP_054336338.1